One subsystem of Escherichia coli UTI89 UPEC (Bhagyasri20/ScRNA_seq), a genome-scale metabolic model of Escherichia coli UTI89: 4 reactions and 12 genes.
The model file names no subsystems; reactions are grouped by the subsystem or pathway that their identifiers have in BiGG, VMH, KEGG or MetaCyc, so a group may be only a fragment of its pathway.

1. Pyruvatethiamin diphosphate acetaldehydetransferase
   Proton + Pyruvate + Thiamine diphosphate -> Carbon dioxide + Hydroxy ethyl Thiamin diphosphate  (cytosol)
   Genes: (364106.8.peg.216 and 364106.8.peg.217) or (364106.8.peg.4132 and 364106.8.peg.4133) or (364106.8.peg.4221 and 364106.8.peg.4222)

2. Isocitrate:NADP+ Oxidoreductase (Decarboxylating) Ec:1.1.1.42
   Isocitrate + Nicotinamide adenine dinucleotide phosphate <-> Proton + Oxalosuccinate + Nicotinamide adenine dinucleotide phosphate - reduced  (cytosol)
   Genes: 364106.8.peg.1339 or 364106.8.peg.1399
   KEGG R01899; MetaNetX MNXR191204

3. Oxalosuccinate:NADP+ Oxidoreductase (Decarboxylating) Ec:1.1.1.42
   Proton + Oxalosuccinate -> 2-Oxoglutarate + Carbon dioxide  (cytosol)
   Genes: 364106.8.peg.1339 or 364106.8.peg.1399
   Rhea 19381, 19382; KEGG R00268; MetaNetX MNXR105305

4. Salicin 6 phosphate glucohydrolase
   Water + Salicin 6-phosphate -> 2-hydroxymethyl phenol + Beta-D-glucose-6-Phosphate  (cytosol)
   Genes: 364106.8.peg.1796 or 364106.8.peg.3060 or 364106.8.peg.3260 or 364106.8.peg.4181
   Rhea 33127, 33128; KEGG R05134; MetaNetX MNXR109345

Subsystem: Energy Production and Conversion